Nostoc-punctiforme (paromita98/RECONSTRUCTION-OF-GENOME-SCALE-METABOLIC-MODEL): ethylene biosynthesis III (microbes)
Organism: Nostoc punctiforme
3 reactions and 4 genes.

1. Fe2+:NAD+ oxidoreductase (rxn00068_c0), EC 1.16.1.7
   NADH + 2 fe3 => H+ + NAD + 2 Fe2+  (cytosol)

2. Superoxide:superoxide oxidoreductase (rxn00206_c0), EC 1.15.1.1
   2 H+ + 2 O2- => H2O2 + O2  (cytosol)
   Genes: NC_010628_1_1973091_1973675 or NC_010628_1_6768264_6768860 or NC_010628_1_8015248_8014655

3. L-methionine:2-oxo-acid aminotransferase (rxn14382_c0), EC 2.6.1.88
   L-Methionine + 2-Oxo acid <=> H+ + 4-methylthio 2-oxobutyrate + L-Amino acid  (cytosol)
   Genes: NC_010628_1_6362_5202

Genes: NC_010628_1_1973091_1973675, NC_010628_1_6768264_6768860, NC_010628_1_8015248_8014655, NC_010628_1_6362_5202